Path2Models BMID000000141662: Lipopolysaccharide biosynthesis
Organism: Lactococcus lactis subsp. lactis (strain KF147)
5 reactions and 3 genes.
The model assigns no subsystems; reactions are grouped by the KEGG pathway of their KEGG reaction, so a group may be only a fragment of its pathway. Arrows are two-way because the pipeline did not curate directions.

1. D-glycero-beta-D-manno-heptose-7-phosphate aldose-ketose-isomerase, EC 5.3.1.28
   sedoheptulose 7-phosphate(2-) ⇌ D-glycero-beta-D-manno-heptose 7-phosphate  (intracellular)
   Genes: LLKF_2313

2. D-glycero-beta-D-manno-heptose 1,7-bisphosphate 7-phosphohydrolase, EC 3.1.3.82
   D-glycero-beta-D-manno-heptose 1,7-bisphosphate + H2O ⇌ D-glycero-beta-D-manno-heptose 1-phosphate + phosphate  (intracellular)
   Genes: LLKF_2312

3. ATP:D-glycero-alpha-D-manno-heptose 7-phosphate 1-phosphotransferase, EC 2.7.1.168
   H(+) + D-glycero-alpha-D-manno-heptose 1,7-bisphosphate + ADP ⇌ ATP + D-glycero-alpha-D-manno-heptose 7-phosphate  (intracellular)
   Genes: LLKF_2314

4. D-glycero-alpha-D-manno-heptose 7-phosphate aldose-ketose-isomerase, EC 5.3.1.28
   sedoheptulose 7-phosphate(2-) ⇌ D-glycero-alpha-D-manno-heptose 7-phosphate  (intracellular)
   Genes: LLKF_2313

5. D-glycero-alpha-D-manno-heptose 1,7-bisphosphate 7-phosphohydrolase, EC 3.1.3.83
   H2O + D-glycero-alpha-D-manno-heptose 1,7-bisphosphate ⇌ D-glycero-alpha-D-manno-heptose 1-phosphate + phosphate  (intracellular)
   Genes: LLKF_2312